# Biosynthesis of secondary metabolites - Papilio polytes (common Mormon) (part 1 of 2)
KEGG pathway ppot01110
Organism: Papilio polytes (common Mormon) (Eukaryotes > Animals > Insects > Lepidoptera)
Derived from the reference map by orthology, which does not show that the pathway is active here.
Class: Pathway map

Heme biosynthesis, animals and fungi, glycine => heme (module M00868, complete in this genome)
Step 1: Glycine <=> 5-Aminolevulinate. Succinyl-CoA + Glycine <=> 5-Aminolevulinate + CoA + CO2 (R00830, EC 2.3.1.37). Catalysed by 5-aminolevulinate synthase: Alas (106106061).
Step 2: 5-Aminolevulinate <=> Porphobilinogen. 2 5-Aminolevulinate <=> Porphobilinogen + 2 H2O (R00036, EC 4.2.1.24). Catalysed by porphobilinogen synthase: Hsc70-3 (106107760).
Step 3: Porphobilinogen <=> Hydroxymethylbilane. 4 Porphobilinogen + H2O <=> Hydroxymethylbilane + 4 Ammonia (R00084, EC 2.5.1.61). Catalysed by hydroxymethylbilane synthase: l(3)02640 (106108767).
Step 4: Hydroxymethylbilane <=> Uroporphyrinogen III. Hydroxymethylbilane <=> Uroporphyrinogen III + H2O (R03165, EC 4.2.1.75). Catalysed by uroporphyrinogen-III synthase: Uros1 (106102173).
Step 5: Uroporphyrinogen III <=> Coproporphyrinogen III. Uroporphyrinogen III <=> Coproporphyrinogen III + 4 CO2 (R03197, EC 4.1.1.37). Catalysed by uroporphyrinogen decarboxylase: Urod (106100607).
Step 6: Coproporphyrinogen III <=> Protoporphyrinogen IX. Coproporphyrinogen III + Oxygen <=> Protoporphyrinogen IX + 2 CO2 + 2 H2O (R03220, EC 1.3.3.3). Catalysed by coproporphyrinogen III oxidase: Coprox (106103944).
Step 7: Protoporphyrinogen IX <=> Protoporphyrin. Protoporphyrinogen IX + 3 Oxygen <=> Protoporphyrin + 3 Hydrogen peroxide (R03222, EC 1.3.3.4). Catalysed by protoporphyrinogen/coproporphyrinogen III oxidase: Ppox (106103524).
Step 8: Protoporphyrin <=> Heme. Protoporphyrin + Fe2+ <=> Heme + 2 H+ (R00310, EC 4.98.1.1). Catalysed by protoporphyrin/coproporphyrin ferrochelatase: FeCH (106107977).

C10-C20 isoprenoid biosynthesis, non-plant eukaryotes (module M00367, complete in this genome)
Step 1: Dimethylallyl diphosphate + Isopentenyl diphosphate <=> Geranyl diphosphate. Dimethylallyl diphosphate + Isopentenyl diphosphate <=> Diphosphate + Geranyl diphosphate (R01658, EC 2.5.1.1). Catalysed by farnesyl diphosphate synthase: 106102081, 106102095, 106102096, 106102097, 106102279, 106102280, 106102404, 106102553, 106102554, 106102589, 106102590, 106102592, 106104524; geranylgeranyl diphosphate synthase, type III: qm (106103796).
Step 2: Geranyl diphosphate + Isopentenyl diphosphate <=> trans,trans-Farnesyl diphosphate. Geranyl diphosphate + Isopentenyl diphosphate <=> Diphosphate + trans,trans-Farnesyl diphosphate (R02003, EC 2.5.1.10). Catalysed by farnesyl diphosphate synthase: 106102081, 106102095, 106102096, 106102097, 106102279, 106102280, 106102404, 106102553, 106102554, 106102589, 106102590, 106102592, 106104524; geranylgeranyl diphosphate synthase, type III: qm.
Step 3: trans,trans-Farnesyl diphosphate + Isopentenyl diphosphate <=> Geranylgeranyl diphosphate. trans,trans-Farnesyl diphosphate + Isopentenyl diphosphate <=> Diphosphate + Geranylgeranyl diphosphate (R02061, EC 2.5.1.29). Catalysed by geranylgeranyl diphosphate synthase, type III: qm.

Photorespiration (module M00532, partly present)
Step 1: D-Ribulose 1,5-bisphosphate <=> 2-Phosphoglycolate + 3-Phospho-D-glycerate. Reaction R03140. No gene is listed for this step.
Step 2: 2-Phosphoglycolate <=> Glycolate. 2-Phosphoglycolate + H2O <=> Glycolate + Orthophosphate (R01334, EC 3.1.3.18). Catalysed by phosphoglycolate phosphatase: 106109812.
Step 3: Glycolate + Oxygen <=> Glyoxylate + Hydrogen peroxide (R00475, EC 1.1.3.15). Catalysed by (S)-2-hydroxy-acid oxidase: Hao (106111190).
Step 4: Hydrogen peroxide <=> Oxygen. 2 Hydrogen peroxide <=> Oxygen + 2 H2O (R00009, EC 1.11.1.6). Catalysed by catalase: 106099996, 106100060, 106100520, 106104435.
Step 5: From the product of step 3: Glyoxylate + L-Glutamate <=> 2-Oxoglutarate + Glycine. Glycine + 2-Oxoglutarate <=> Glyoxylate + L-Glutamate (R00372, EC 2.6.1.44). Catalysed by alanine-glyoxylate transaminase / (R)-3-amino-2-methylpropionate-pyruvate transaminase: 106101731, 106101732; alanine-glyoxylate transaminase / serine-glyoxylate transaminase / serine-pyruvate transaminase: Agxt (106108521).
* Alternative to step 5: Glyoxylate => Glycine. L-Alanine + Glyoxylate <=> Pyruvate + Glycine (R00369, EC 2.6.1.44). Catalysed by alanine-glyoxylate transaminase / (R)-3-amino-2-methylpropionate-pyruvate transaminase: 106101731, 106101732; alanine-glyoxylate transaminase / serine-glyoxylate transaminase / serine-pyruvate transaminase: Agxt.
Step 6: Glycine <=> L-Serine. 5,10-Methylenetetrahydrofolate + Glycine + H2O <=> Tetrahydrofolate + L-Serine (R00945, EC 2.1.2.1). Catalysed by glycine hydroxymethyltransferase: Shmt (106107417).
Step 7: L-Serine + Glyoxylate <=> Hydroxypyruvate + Glycine (R00588, EC 2.6.1.45). Catalysed by alanine-glyoxylate transaminase / serine-glyoxylate transaminase / serine-pyruvate transaminase: Agxt.
Step 8: Hydroxypyruvate <=> D-Glycerate. D-Glycerate + NAD+ <=> Hydroxypyruvate + NADH + H+ (R01388, EC 1.1.1.81). Catalysed by glyoxylate/hydroxypyruvate reductase: 106110748, 106110935, 106110936. Alternatively: D-Glycerate + NADP+ <=> Hydroxypyruvate + NADPH + H+ (R01392, EC 1.1.1.79, 1.1.1.81). Catalysed by glyoxylate/hydroxypyruvate reductase: 106110748, 106110935, 106110936.
Step 9: D-Glycerate <=> 3-Phospho-D-glycerate. Reaction R01514. No gene is listed for this step.
Step 10: From the product of step 7: Glycine <=> Ammonia. Glycine + Tetrahydrofolate + NAD+ <=> 5,10-Methylenetetrahydrofolate + Ammonia + CO2 + NADH + H+ (R01221, EC 1.4.1.27). Catalysed by glycine cleavage system P protein (glycine dehydrogenase): 106105544; dihydrolipoyl dehydrogenase: DLDH (106100662); glycine cleavage system T protein (aminomethyltransferase): 106104203; glycine cleavage system H protein: ppl (106100278), 106102690.

C5 isoprenoid biosynthesis, mevalonate pathway (module M00095, partly present)
Step 1: Acetyl-CoA <=> Acetoacetyl-CoA. 2 Acetyl-CoA <=> CoA + Acetoacetyl-CoA (R00238, EC 2.3.1.16, 2.3.1.9). Catalysed by acetyl-CoA C-acetyltransferase: Acat1 (106103166); acetyl-CoA acyltransferase 2: 106102070, 106102197, yip2 (106102490); acetyl-CoA acyltransferase: Mtpbeta (106102911).
Step 2: Acetoacetyl-CoA + Acetyl-CoA <=> (S)-3-Hydroxy-3-methylglutaryl-CoA. (S)-3-Hydroxy-3-methylglutaryl-CoA + CoA <=> Acetyl-CoA + H2O + Acetoacetyl-CoA (R01978, EC 2.3.3.10). Catalysed by hydroxymethylglutaryl-CoA synthase: Hmg-s (106102532).
Step 3: (S)-3-Hydroxy-3-methylglutaryl-CoA <=> (R)-Mevalonate. Reaction R02082. No gene is listed for this step.
Step 4: (R)-Mevalonate <=> (R)-5-Phosphomevalonate. ATP + (R)-Mevalonate <=> ADP + (R)-5-Phosphomevalonate (R02245, EC 2.7.1.36). Catalysed by mevalonate kinase: Mk (106108141).
Step 5: (R)-5-Phosphomevalonate <=> (R)-5-Diphosphomevalonate. ATP + (R)-5-Phosphomevalonate <=> ADP + (R)-5-Diphosphomevalonate (R03245, EC 2.7.4.2). Catalysed by phosphomevalonate kinase: Mpk (106104804).
Step 6: (R)-5-Diphosphomevalonate <=> Isopentenyl diphosphate. ATP + (R)-5-Diphosphomevalonate <=> ADP + Orthophosphate + Isopentenyl diphosphate + CO2 (R01121, EC 4.1.1.33). Catalysed by diphosphomevalonate decarboxylase: Mvd (106105093).
Step 7: Isopentenyl diphosphate <=> Dimethylallyl diphosphate (R01123, EC 5.3.3.2). Catalysed by isopentenyl-diphosphate Delta-isomerase: Idi (106101198).

Ornithine-ammonia cycle (module M00978, partly present)
Step 1: Ammonia <=> L-Glutamine. ATP + L-Glutamate + Ammonia <=> ADP + Orthophosphate + L-Glutamine (R00253, EC 6.3.1.2). Catalysed by glutamine synthetase: 106105400, 106108403, 106109486, 106109487.
Step 2: L-Glutamine <=> Carbamoyl phosphate. 2 ATP + L-Glutamine + HCO3- + H2O <=> 2 ADP + Orthophosphate + L-Glutamate + Carbamoyl phosphate (R00575, EC 6.3.5.5). Catalysed by carbamoyl-phosphate synthase / aspartate carbamoyltransferase / dihydroorotase: rudimentary (106109245).
Step 3: Carbamoyl phosphate <=> L-Citrulline. Carbamoyl phosphate + L-Ornithine <=> Orthophosphate + L-Citrulline (R01398, EC 2.1.3.3). Catalysed by ornithine carbamoyltransferase: 106106139.
Step 4: L-Citrulline <=> N-(L-Arginino)succinate. ATP + L-Citrulline + L-Aspartate <=> AMP + Diphosphate + N-(L-Arginino)succinate (R01954, EC 6.3.4.5). Catalysed by argininosuccinate synthase: Ass (106108063).
Step 5: N-(L-Arginino)succinate <=> L-Arginine. N-(L-Arginino)succinate <=> Fumarate + L-Arginine (R01086, EC 4.3.2.1). Catalysed by argininosuccinate lyase: Argl (106109392).
Step 6: L-Arginine <=> CO2 + Ammonia. Reaction R13308. No gene is listed for this step.

Glyoxylate cycle (module M00012, partly present)
Step 1: Acetyl-CoA + Oxaloacetate <=> Citrate. Citrate + CoA <=> Acetyl-CoA + H2O + Oxaloacetate (R00351, EC 2.3.3.1). Catalysed by citrate synthase: kdn (106108400).
Step 2: Citrate <=> cis-Aconitate. Citrate <=> cis-Aconitate + H2O (R01325, EC 4.2.1.3). Catalysed by aconitate hydratase: 106102976, mAcon1 (106107302).
Step 3: cis-Aconitate <=> Isocitrate. Isocitrate <=> cis-Aconitate + H2O (R01900, EC 4.2.1.3). Catalysed by aconitate hydratase: 106102976, mAcon1.
Step 4: Isocitrate <=> Glyoxylate. Reaction R00479. No gene is listed for this step.
Step 5: Acetyl-CoA + Glyoxylate => (S)-Malate. Reaction R00472 or R00473 then R10612. No gene is listed for this step.
Step 6: (S)-Malate <=> Oxaloacetate. (S)-Malate + NAD+ <=> Oxaloacetate + NADH + H+ (R00342, EC 1.1.1.37). Catalysed by malate dehydrogenase: Mdh1 (106101978); malate dehydrogenase: 106100535, 106100536, 106106396, 106107703, Mdh2 (106109855), 106110888.

Further reactions
* Delta7-Avenasterol <=> 5-Dehydroavenasterol. Delta7-Avenasterol + 2 Ferrocytochrome b5 + Oxygen + 2 H+ <=> 5-Dehydroavenasterol + 2 Ferricytochrome b5 + 2 H2O (R07486, EC 1.14.19.20). Catalysed by Delta7-sterol 5-desaturase: 106106039.
* Isofucosterol <=> beta-Sitosterol. Isofucosterol + NADPH + H+ <=> beta-Sitosterol + NADP+ (R07488, EC 1.3.1.-). Catalysed by Delta24-sterol reductase: 106102515, 106111354.
* Episterol <=> 5-Dehydroepisterol. Episterol + 2 Ferrocytochrome b5 + Oxygen + 2 H+ <=> 5-Dehydroepisterol + 2 Ferricytochrome b5 + 2 H2O (R07491, EC 1.14.19.20). Catalysed by Delta7-sterol 5-desaturase: 106106039.
* 24-Methylenecholesterol <=> Campesterol. 24-Methylenecholesterol + NADPH + H+ <=> Campesterol + NADP+ (R07493, EC 1.3.1.-). Catalysed by Delta24-sterol reductase: 106102515, 106111354.
* 4,4-Dimethyl-5alpha-cholesta-8,14,24-trien-3beta-ol <=> 14-Demethyllanosterol. 14-Demethyllanosterol + NADP+ <=> 4,4-Dimethyl-5alpha-cholesta-8,14,24-trien-3beta-ol + NADPH + H+ (R05639, EC 1.3.1.70). Catalysed by Delta14-sterol reductase (lamin-B receptor): LBR (106100037).
* OPC8-CoA <=> trans-2-Enoyl-OPC8-CoA. OPC8-CoA + FAD <=> trans-2-Enoyl-OPC8-CoA + FADH2 (R07888, EC 1.3.3.6). Catalysed by acyl-CoA oxidase: Acox3 (106109082), 106109300, 106111888, 106111915, 106111916, 106111930, 106111931.
* OPC6-CoA <=> trans-2-Enoyl-OPC6-CoA. OPC6-CoA + FAD <=> trans-2-Enoyl-OPC6-CoA + FADH2 (R07892, EC 1.3.3.6). Catalysed by acyl-CoA oxidase: Acox3, 106109300, 106111888, 106111915, 106111916, 106111930, 106111931.
* OPC4-CoA <=> trans-2-Enoyl-OPC4-CoA. OPC4-CoA + FAD <=> trans-2-Enoyl-OPC4-CoA + FADH2 (R07896, EC 1.3.3.6). Catalysed by acyl-CoA oxidase: Acox3, 106109300, 106111888, 106111915, 106111916, 106111930, 106111931.
* 4-Coumarate <=> p-Coumaroyl-CoA. ATP + 4-Coumarate + CoA <=> AMP + Diphosphate + p-Coumaroyl-CoA (R01616, EC 6.2.1.12). Catalysed by 4-coumarate--CoA ligase: 106100674, 106100918, 106101037, 106101855, 106101856, 106101857, 106101858, 106101859, 106103941, 106107062, 106108772, 106108828, 106108891, 106108924, 106108963.
* 3-Methyl-2-oxobutanoic acid <=> L-Valine. L-Valine + 2-Oxoglutarate <=> 3-Methyl-2-oxobutanoic acid + L-Glutamate (R01214, EC 2.6.1.42). Catalysed by branched-chain amino acid aminotransferase: Bcat (106103390).
* (S)-3-Methyl-2-oxopentanoic acid <=> L-Isoleucine. L-Isoleucine + 2-Oxoglutarate <=> (S)-3-Methyl-2-oxopentanoic acid + L-Glutamate (R02199, EC 2.6.1.42). Catalysed by branched-chain amino acid aminotransferase: Bcat.
* L-Glutamate <=> L-Glutamyl-tRNA(Glu). tRNA(Glu) + L-Glutamate + ATP <=> L-Glutamyl-tRNA(Glu) + Diphosphate + AMP (R05578, EC 6.1.1.17). Catalysed by glutamyl-tRNA synthetase: GluRS-m (106111203); bifunctional glutamyl/prolyl-tRNA synthetase: GluProRS (106110422).
* Riboflavin <=> FMN. ATP + Riboflavin <=> ADP + FMN (R00549, EC 2.7.1.26). Catalysed by riboflavin kinase: Rfk (106104248).
* FMN <=> FAD. ATP + FMN <=> Diphosphate + FAD (R00161, EC 2.7.7.2). Catalysed by FAD synthetase: 106100184.
* 2-Methoxy-6-all-trans-polyprenyl-1,4-benzoquinol <=> 5-Methoxy-2-methyl-3-(all-trans-polyprenyl)benzene-1,4-diol. S-Adenosyl-L-methionine + 2-Methoxy-6-all-trans-polyprenyl-1,4-benzoquinol <=> S-Adenosyl-L-homocysteine + 5-Methoxy-2-methyl-3-(all-trans-polyprenyl)benzene-1,4-diol (R09737, EC 2.1.1.201). Catalysed by 2-methoxy-6-polyprenyl-1,4-benzoquinol methylase: Coq5 (106107563).
* 5-Methoxy-2-methyl-3-(all-trans-polyprenyl)benzene-1,4-diol <=> 3-Demethylubiquinol. 5-Methoxy-2-methyl-3-(all-trans-polyprenyl)benzene-1,4-diol + Reduced acceptor + Oxygen <=> 3-Demethylubiquinol + Acceptor + H2O (R12067, EC 1.14.99.60). Catalysed by 3-demethoxyubiquinol 3-hydroxylase: Coq7 (106099261).
* D-Fructose 6-phosphate <=> D-Mannose 6-phosphate. D-Mannose 6-phosphate <=> D-Fructose 6-phosphate (R00772, EC 5.3.1.8). Catalysed by mannose-6-phosphate isomerase: Mpi (106104309).
* D-Mannose 6-phosphate <=> D-Mannose 1-phosphate (R01818, EC 5.4.2.8). Catalysed by phosphomannomutase: Pmm2 (106107269).
* D-Mannose 1-phosphate <=> GDP-mannose. GTP + D-Mannose 1-phosphate <=> Diphosphate + GDP-mannose (R00885, EC 2.7.7.13). Catalysed by mannose-1-phosphate guanylyltransferase: Gmppa (106103110), Gmppb (106104313).
* L-Methionine <=> S-Adenosyl-L-methionine. Orthophosphate + Diphosphate + S-Adenosyl-L-methionine <=> ATP + L-Methionine + H2O (R00177, EC 2.5.1.6). Catalysed by S-adenosylmethionine synthetase: Sam-S (106103466).
* L-Tryptophan <=> Tryptamine. L-Tryptophan <=> Tryptamine + CO2 (R00685, EC 4.1.1.105, 4.1.1.28). Catalysed by aromatic-L-amino-acid/L-tryptophan decarboxylase: 106099638, amd (106099799).
* Amylose <=> Starch (R02110, EC 2.4.1.18). Catalysed by 1,4-alpha-glucan branching enzyme: AGBE (106105207).
* L-Aspartate <=> beta-Alanine. L-Aspartate <=> beta-Alanine + CO2 (R00489, EC 4.1.1.11, 4.1.1.15). Catalysed by glutamate decarboxylase: Gad1 (106101286); sulfinoalanine decarboxylase / aspartate 1-decarboxylase: 106104295, black (106104631).
* Phenylpyruvate <=> L-Phenylalanine. L-Phenylalanine + 2-Oxoglutarate <=> Phenylpyruvate + L-Glutamate (R00694, EC 2.6.1.1, 2.6.1.5). Catalysed by tyrosine aminotransferase: Tat (106099849); aspartate aminotransferase, cytoplasmic: 106109929; aspartate aminotransferase, mitochondrial: Got2 (106099656).
* O-Acetyl-L-serine + Hydrogen sulfide <=> L-Cysteine. O-Acetyl-L-serine + Hydrogen sulfide <=> L-Cysteine + Acetate (R00897, EC 2.5.1.47). Catalysed by cysteine synthase: 106104579, 106104687.
* 24-Methylenecholesterol <=> 24-epi-Campesterol. 24-Methylenecholesterol + NADPH + H+ <=> 24-epi-Campesterol + NADP+ (R11096, EC 1.3.1.-). Catalysed by Delta24-sterol reductase: 106102515, 106111354.
* trans,trans-Farnesyl diphosphate <=> ditrans,polycis-Polyprenyl diphosphate. trans,trans-Farnesyl diphosphate + n Isopentenyl diphosphate <=> ditrans,polycis-Polyprenyl diphosphate + n Diphosphate (R05556, EC 2.5.1.87). Catalysed by ditrans,polycis-polyprenyl diphosphate synthase: Dhdds (106103414); dehydrodolichyl diphosphate syntase complex subunit NUS1: Tango14 (106103003).
* trans,trans-Farnesyl diphosphate <=> all-trans-Decaprenyl diphosphate. trans,trans-Farnesyl diphosphate + 7 Isopentenyl diphosphate <=> all-trans-Decaprenyl diphosphate + 7 Diphosphate (R09249, EC 2.5.1.91). Catalysed by decaprenyl-diphosphate synthase subunit 1: qless (106103460); decaprenyl-diphosphate synthase subunit 2: 106100978, 106101006, 106101844, Pdss2 (106102031).
* trans,trans-Farnesyl diphosphate <=> S-Farnesyl protein. trans,trans-Farnesyl diphosphate + Protein-cysteine <=> S-Farnesyl protein + Diphosphate (R09844, EC 2.5.1.58). Catalysed by protein farnesyltransferase subunit beta: Fntb (106101111); protein farnesyltransferase/geranylgeranyltransferase type-1 subunit alpha: Fnta (106103046).
* S-Farnesyl protein <=> Protein C-terminal S-farnesyl-L-cysteine. S-Farnesyl protein + H2O <=> Protein C-terminal S-farnesyl-L-cysteine + Peptide (R09845, EC 3.4.24.84). Catalysed by STE24 endopeptidase: 106103108; intramembrane prenyl-peptidase: Sras (106101028).
* Protein C-terminal S-farnesyl-L-cysteine <=> Protein C-terminal S-farnesyl-L-cysteine methyl ester. S-Adenosyl-L-methionine + Protein C-terminal S-farnesyl-L-cysteine <=> S-Adenosyl-L-homocysteine + Protein C-terminal S-farnesyl-L-cysteine methyl ester (R04496, EC 2.1.1.100). Catalysed by protein-S-isoprenylcysteine O-methyltransferase: ste14 (106108761).
* Zymosterol <=> 5alpha-Cholest-8-en-3beta-ol. Zymosterol + NADPH + H+ <=> 5alpha-Cholest-8-en-3beta-ol + NADP+ (R07498, EC 1.3.1.72). Catalysed by Delta24-sterol reductase: 106102515, 106111354.
* Acetyl-CoA + Oxaloacetate <=> Citrate. ATP + Citrate + CoA <=> ADP + Orthophosphate + Acetyl-CoA + Oxaloacetate (R00352, EC 2.3.3.8). Catalysed by ATP citrate (pro-S)-lyase: ATPCL (106100023).
* Acetyl-CoA <=> Malonyl-CoA. ATP + Acetyl-CoA + HCO3- <=> ADP + Orthophosphate + Malonyl-CoA (R00742, EC 6.4.1.2). Catalysed by acetyl-CoA carboxylase / biotin carboxylase 1: ACC (106109598).
* Acetaldehyde <=> Acetate. Acetaldehyde + NAD+ + H2O <=> Acetate + NADH + H+ (R00710, EC 1.2.1.3). Catalysed by aldehyde dehydrogenase (NAD+): Aldh-III (106102463), 106103574, 106103769, 106103807, 106103809, Aldh (106104868), 106106425, 106106668, 106106671; aldehyde dehydrogenase family 7 member A1: Aldh7A1 (106109424).
* Acetate <=> Acetyl-CoA. ATP + Acetate + CoA <=> AMP + Diphosphate + Acetyl-CoA (R00235, EC 6.2.1.1). Catalysed by acetyl-CoA synthetase: AcCoAS (106102944).
* Propanoyl-CoA + Acetyl-CoA <=> 2-Methylacetoacetyl-CoA. Propanoyl-CoA + Acetyl-CoA <=> CoA + 2-Methylacetoacetyl-CoA (R00927, EC 2.3.1.16). Catalysed by acetyl-CoA acyltransferase 2: 106102070, 106102197, yip2; acetyl-CoA acyltransferase: Mtpbeta.
* trans-Cinnamate <=> Cinnamoyl-CoA. ATP + trans-Cinnamate + CoA <=> AMP + Diphosphate + Cinnamoyl-CoA (R02255, EC 6.2.1.12). Catalysed by 4-coumarate--CoA ligase: 106100674, 106100918, 106101037, 106101855, 106101856, 106101857, 106101858, 106101859, 106103941, 106107062, 106108772, 106108828, 106108891, 106108924, 106108963.
* Very-long-chain acyl-CoA + Malonyl-CoA <=> Very-long-chain 3-oxoacyl-CoA. Very-long-chain acyl-CoA + Malonyl-CoA <=> Very-long-chain 3-oxoacyl-CoA + CO2 + CoA (R10825, EC 2.3.1.199). Catalysed by elongation of very long chain fatty acids protein 6: Baldspot (106101224); elongation of very long chain fatty acids protein 4: 106100234, 106103872, 106105715; elongation of very long chain fatty acids protein 7: sit (106100114), 106100119, 106100137, 106100233, 106101473, 106101692, Elovl7 (106102416).
* L-Aspartate <=> Oxaloacetate. L-Aspartate + 2-Oxoglutarate <=> Oxaloacetate + L-Glutamate (R00355, EC 2.6.1.1). Catalysed by aspartate aminotransferase, cytoplasmic: 106109929; aspartate aminotransferase, mitochondrial: Got2.
* Pyruvate <=> Phosphoenolpyruvate. ATP + Pyruvate <=> ADP + Phosphoenolpyruvate (R00200, EC 2.7.1.40). Catalysed by pyruvate kinase: 106099724, 106103447, 106103448, 106103580.
* Pyruvate <=> Acetyl-CoA. Pyruvate + CoA + NAD+ <=> Acetyl-CoA + CO2 + NADH + H+ (R00209, EC 1.2.1.104). Catalysed by pyruvate dehydrogenase E1 component subunit alpha: 106111410, 106111417; pyruvate dehydrogenase E1 component subunit beta: Pdhb (106106218); dihydrolipoyl dehydrogenase: DLDH; pyruvate dehydrogenase E2 component (dihydrolipoyllysine-residue acetyltransferase): muc (106110913).
* Oxaloacetate <=> Phosphoenolpyruvate. GTP + Oxaloacetate <=> GDP + Phosphoenolpyruvate + CO2 (R00431, EC 4.1.1.32). Catalysed by phosphoenolpyruvate carboxykinase (GTP): 106111863.
* Oxaloacetate <=> Phosphoenolpyruvate. ITP + Oxaloacetate <=> IDP + Phosphoenolpyruvate + CO2 (R00726, EC 4.1.1.32). Catalysed by phosphoenolpyruvate carboxykinase (GTP): 106111863.
* Caffeate <=> Caffeoyl-CoA. ATP + Caffeate + CoA <=> AMP + Diphosphate + Caffeoyl-CoA (R01943, EC 6.2.1.12). Catalysed by 4-coumarate--CoA ligase: 106100674, 106100918, 106101037, 106101855, 106101856, 106101857, 106101858, 106101859, 106103941, 106107062, 106108772, 106108828, 106108891, 106108924, 106108963.
* Ferulate <=> Feruloyl-CoA. ATP + Ferulate + CoA <=> AMP + Diphosphate + Feruloyl-CoA (R02194, EC 6.2.1.12). Catalysed by 4-coumarate--CoA ligase: 106100674, 106100918, 106101037, 106101855, 106101856, 106101857, 106101858, 106101859, 106103941, 106107062, 106108772, 106108828, 106108891, 106108924, 106108963.
* Sinapyl alcohol <=> Syringyl lignin (R03919, EC 1.11.1.7). Catalysed by peroxiredoxin 6: Prx6a (106109009).
* Sinapate <=> Sinapoyl-CoA. ATP + Sinapate + CoA <=> AMP + Diphosphate + Sinapoyl-CoA (R02221, EC 6.2.1.12). Catalysed by 4-coumarate--CoA ligase: 106100674, 106100918, 106101037, 106101855, 106101856, 106101857, 106101858, 106101859, 106103941, 106107062, 106108772, 106108828, 106108891, 106108924, 106108963.
* 5-Hydroxyferulic acid <=> 5-Hydroxyferuloyl-CoA. 5-Hydroxyferulic acid + CoA + ATP <=> 5-Hydroxyferuloyl-CoA + AMP + Diphosphate (R06583, EC 6.2.1.12). Catalysed by 4-coumarate--CoA ligase: 106100674, 106100918, 106101037, 106101855, 106101856, 106101857, 106101858, 106101859, 106103941, 106107062, 106108772, 106108828, 106108891, 106108924, 106108963.
* 3,4-Dihydroxy-L-phenylalanine <=> Dopamine. 3,4-Dihydroxy-L-phenylalanine <=> Dopamine + CO2 (R02080, EC 4.1.1.28). Catalysed by aromatic-L-amino-acid/L-tryptophan decarboxylase: 106099638, amd.
* Dopamine <=> 3,4-Dihydroxyphenylacetaldehyde. Dopamine + H2O + Oxygen <=> 3,4-Dihydroxyphenylacetaldehyde + Ammonia + Hydrogen peroxide (R04300, EC 1.4.3.4). Catalysed by monoamine oxidase: shps (106099248).
* L-Tyrosine <=> 3-(4-Hydroxyphenyl)pyruvate. L-Tyrosine + 2-Oxoglutarate <=> 3-(4-Hydroxyphenyl)pyruvate + L-Glutamate (R00734, EC 2.6.1.1, 2.6.1.5). Catalysed by tyrosine aminotransferase: Tat; aspartate aminotransferase, cytoplasmic: 106109929; aspartate aminotransferase, mitochondrial: Got2.
* L-Tyrosine <=> Tyramine. L-Tyrosine <=> Tyramine + CO2 (R00736, EC 4.1.1.28). Catalysed by aromatic-L-amino-acid/L-tryptophan decarboxylase: 106099638, amd.
* L-Tyrosine <=> 3,4-Dihydroxy-L-phenylalanine. L-Tyrosine + Tetrahydrobiopterin + Oxygen <=> 3,4-Dihydroxy-L-phenylalanine + 4a-Hydroxytetrahydrobiopterin (R07212, EC 1.14.16.2). Catalysed by tyrosine 3-monooxygenase: ple (106104489).
* Coniferyl alcohol <=> Guaiacyl lignin (R02596, EC 1.11.1.7). Catalysed by peroxiredoxin 6: Prx6a.
* 4-Coumaryl alcohol <=> p-Hydroxyphenyl lignin (R04007, EC 1.11.1.7). Catalysed by peroxiredoxin 6: Prx6a.
* Dimethylallyl diphosphate <=> tRNA containing 6-isopentenyladenosine. Dimethylallyl diphosphate + tRNA adenine <=> Diphosphate + tRNA containing 6-isopentenyladenosine (R01122, EC 2.5.1.75). Catalysed by tRNA dimethylallyltransferase: 106100296.
* Menaquinol <=> 2,3-Epoxymenaquinone. 2,3-Epoxymenaquinone + Gla protein + H2O <=> Menaquinol + Gla protein precursor + CO2 + Oxygen (R09991, EC 4.1.1.90). Catalysed by vitamin K-dependent gamma-carboxylase: 106102403.
* Menaquinone <=> 2,3-Epoxymenaquinone. 2,3-Epoxymenaquinone + Dithiothreitol <=> Menaquinone + Oxidized dithiothreitol + H2O (R09992, EC 1.17.4.4). Catalysed by vitamin-K-epoxide reductase (warfarin-sensitive): Vkor (106108589).
* Phylloquinone <=> Vitamin K1 epoxide. Phylloquinone + Oxidized dithiothreitol + H2O <=> Vitamin K1 epoxide + Dithiothreitol (R03511, EC 1.17.4.4). Catalysed by vitamin-K-epoxide reductase (warfarin-sensitive): Vkor.
* Phylloquinol <=> Vitamin K1 epoxide. Gla protein + Vitamin K1 epoxide + H2O <=> Gla protein precursor + Phylloquinol + CO2 + Oxygen (R05144, EC 4.1.1.90). Catalysed by vitamin K-dependent gamma-carboxylase: 106102403.
* L-Histidine <=> Histamine. L-Histidine <=> Histamine + CO2 (R01167, EC 4.1.1.22). Catalysed by histidine decarboxylase: Hdc (106101912).
* L-Glutamate <=> 2-Oxoglutarate. 2 L-Glutamate + NAD+ <=> L-Glutamine + 2-Oxoglutarate + NADH + H+ (R00093, EC 1.4.1.14). Catalysed by glutamate synthase (NADH): Gogat (106100510).
* 2-Oxoglutarate <=> Succinyl-CoA. 2-Oxoglutarate + CoA + NAD+ <=> Succinyl-CoA + CO2 + NADH + H+ (R08549, EC 1.2.1.105). Catalysed by 2-oxoglutarate dehydrogenase E1 component: Nc73EF (106105466), 106105499; dihydrolipoyl dehydrogenase: DLDH; 2-oxoglutarate dehydrogenase E2 component (dihydrolipoamide succinyltransferase): 106100024, 106110426.
* L-Glutamate <=> L-Glutamyl 5-phosphate. ATP + L-Glutamate <=> ADP + L-Glutamyl 5-phosphate (R00239, EC 2.7.2.11). Catalysed by delta-1-pyrroline-5-carboxylate synthetase: P5CS (106105811).
* Uroporphyrinogen I <=> Coproporphyrinogen I. Uroporphyrinogen I <=> Coproporphyrinogen I + 4 CO2 (R04972, EC 4.1.1.37). Catalysed by uroporphyrinogen decarboxylase: Urod.
* Coproporphyrinogen III <=> Coproporphyrin III. Coproporphyrinogen III + 3 Oxygen <=> Coproporphyrin III + 3 Hydrogen peroxide (R04178, EC 1.3.3.15). Catalysed by protoporphyrinogen/coproporphyrinogen III oxidase: Ppox.
* Heme <=> Biliverdin. Heme + 3 [Reduced NADPH---hemoprotein reductase] + 3 Oxygen <=> Biliverdin + CO + Fe2+ + 3 [Oxidized NADPH---hemoprotein reductase] + 3 H2O (R00311, EC 1.14.14.18). Catalysed by heme oxygenase 2: Ho (106103216).
* Heme <=> Heme O. Heme + H2O + trans,trans-Farnesyl diphosphate <=> Heme O + Diphosphate (R07411, EC 2.5.1.141). Catalysed by heme o synthase: Cox10 (106104757).
* Heme O <=> Heme A. Heme O + H2O + 2 Acceptor <=> Heme A + 2 Reduced acceptor (R07412, EC 1.17.99.9). Catalysed by heme a synthase: 106109909.
* 3-Phospho-D-glycerate <=> 3-Phospho-D-glyceroyl phosphate. ATP + 3-Phospho-D-glycerate <=> ADP + 3-Phospho-D-glyceroyl phosphate (R01512, EC 2.7.2.3). Catalysed by phosphoglycerate kinase: Pgk (106108146).
* 3-Phospho-D-glycerate <=> 3-Phosphonooxypyruvate. 3-Phospho-D-glycerate + NAD+ <=> 3-Phosphonooxypyruvate + NADH + H+ (R01513, EC 1.1.1.95). Catalysed by D-3-phosphoglycerate dehydrogenase / 2-oxoglutarate reductase: 106104450, 106108998, 106109020.
* L-Serine <=> Pyruvate. L-Serine <=> Pyruvate + Ammonia (R00220, EC 4.3.1.19). Catalysed by threonine dehydratase: 106100996, 106101100, 106101102, 106101103, 106101104.
* L-Serine <=> O-Phospho-L-serine. O-Phospho-L-serine + H2O <=> L-Serine + Orthophosphate (R00582, EC 3.1.3.3). Catalysed by phosphoserine phosphatase: aay (106108611).
* O-Phospho-L-serine <=> 3-Phosphonooxypyruvate. O-Phospho-L-serine + 2-Oxoglutarate <=> 3-Phosphonooxypyruvate + L-Glutamate (R04173, EC 2.6.1.52). Catalysed by phosphoserine aminotransferase: Psat1 (106103608).
* L-Serine <=> L-Cysteine. L-Serine + Hydrogen sulfide <=> L-Cysteine + H2O (R00891, EC 4.2.1.22). Catalysed by cystathionine beta-synthase: 106101132.
* L-Serine <=> L-Cystathionine. L-Serine + L-Homocysteine <=> L-Cystathionine + H2O (R01290, EC 4.2.1.22). Catalysed by cystathionine beta-synthase: 106101132.
* L-Cystathionine <=> L-Cysteine. L-Cystathionine + H2O <=> L-Cysteine + Ammonia + 2-Oxobutanoate (R01001, EC 4.4.1.1). Catalysed by cystathionine gamma-lyase: Cth (106100726).
* L-Cystathionine <=> L-Homocysteine. L-Cystathionine + H2O <=> L-Homocysteine + Ammonia + Pyruvate (R01286, EC 4.4.1.13). Catalysed by kynurenine---oxoglutarate transaminase / cysteine-S-conjugate beta-lyase / glutamine---phenylpyruvate transaminase: Kyat (106108041).
* 2-Oxo-5-methylthiopentanoic acid <=> Homomethionine. 2-Oxo-5-methylthiopentanoic acid + L-Amino acid <=> Homomethionine + 2-Oxo acid (R08622, EC 2.6.1.-). Catalysed by branched-chain amino acid aminotransferase: Bcat.
* L-Homocysteine <=> L-Methionine. S-Methyl-L-methionine + L-Homocysteine <=> 2 L-Methionine (R11063, EC 2.1.1.10). Catalysed by homocysteine S-methyltransferase: 106099883.
* D-Glycerate <=> 2-Phospho-D-glycerate. D-Glycerate + ATP <=> 2-Phospho-D-glycerate + ADP (R08572, EC 2.7.1.165). Catalysed by glycerate 2-kinase: 106102962.
* 2-Phospho-D-glycerate <=> Phosphoenolpyruvate. 2-Phospho-D-glycerate <=> Phosphoenolpyruvate + H2O (R00658, EC 4.2.1.11). Catalysed by enolase 1/2/3: Eno (106108431), 106108999.
* 2-Phospho-D-glycerate <=> 3-Phospho-D-glycerate (R01518, EC 5.4.2.11). Catalysed by 2,3-bisphosphoglycerate-dependent phosphoglycerate mutase: Pglym (106109032).
* Ammonia <=> L-Glutamine. L-Glutamine + H2O <=> L-Glutamate + Ammonia (R00256, EC 3.5.1.2, 6.3.5.5). Catalysed by glutaminase: GLS (106100816); carbamoyl-phosphate synthase / aspartate carbamoyltransferase / dihydroorotase: rudimentary.
* L-Proline <=> (S)-1-Pyrroline-5-carboxylate. L-Proline + NAD+ <=> (S)-1-Pyrroline-5-carboxylate + NADH + H+ (R01248, EC 1.5.1.2). Catalysed by pyrroline-5-carboxylate reductase: P5cr (106104265), 106111312.
* L-Proline <=> (S)-1-Pyrroline-5-carboxylate. L-Proline + NADP+ <=> (S)-1-Pyrroline-5-carboxylate + NADPH + H+ (R01251, EC 1.5.1.2). Catalysed by pyrroline-5-carboxylate reductase: P5cr, 106111312.
* L-Proline <=> (S)-1-Pyrroline-5-carboxylate. L-Proline + Quinone <=> (S)-1-Pyrroline-5-carboxylate + Hydroquinone (R01253, EC 1.5.5.2). Catalysed by proline dehydrogenase: slgA (106109030).
* ATP + Glycerol <=> ADP + sn-Glycerol 3-phosphate (R00847, EC 2.7.1.30). Catalysed by glycerol kinase: Gk2 (106108713), Gk-2 (106109377), Gk1 (106109517).
* ADP <=> ATP. ATP + H2O <=> ADP + Orthophosphate (R00086, EC 3.6.1.15). Catalysed by nucleoside-triphosphatase: 106107262.
* ATP + 1-Acylglycerol <=> ADP + 1-Acyl-sn-glycerol 3-phosphate (R02757, EC 2.7.1.94). Catalysed by acylglycerol kinase: Mulk (106111614).
* Links 1-Acylglycerol and Glycerol. 1-Acylglycerol + H2O <=> Glycerol + Fatty acid (R01351, EC 3.1.1.23). Catalysed by abhydrolase domain-containing protein 16A: 106099298.
* Links Glycerol and D-Glyceraldehyde. Glycerol + NAD+ <=> D-Glyceraldehyde + NADH + H+ (R01036, EC 1.1.1.21). Catalysed by aldehyde reductase: 106103311, 106107397.
* Links D-Glyceraldehyde and D-Glycerate. D-Glyceraldehyde + NAD+ + H2O <=> D-Glycerate + NADH + H+ (R01752, EC 1.2.1.3). Catalysed by aldehyde dehydrogenase (NAD+): Aldh-III, 106103574, 106103769, 106103807, 106103809, Aldh, 106106425, 106106668, 106106671; aldehyde dehydrogenase family 7 member A1: Aldh7A1.
* Links Triacylglycerol and 1,2-Diacyl-sn-glycerol. Triacylglycerol + H2O <=> 1,2-Diacyl-sn-glycerol + Fatty acid (R02250, EC 3.1.1.3). Catalysed by pancreatic triacylglycerol lipase: 106105571, 106105587, 106111184.
* 1,2-Diacyl-sn-glycerol <=> Phosphatidate. Phosphatidate + H2O <=> 1,2-Diacyl-sn-glycerol + Orthophosphate (R02239, EC 3.1.3.4). Catalysed by phospholipid phosphatase: 106102275, 106102430, 106102528, 106102565, 106102568, 106102611; phosphatidate phosphatase LPIN: Lpin (106100635); diacylglycerol diphosphate phosphatase / phosphatidate phosphatase: Alg10 (106107684).
* Phosphatidylserine <=> Phosphatidylethanolamine. Phosphatidylserine <=> Phosphatidylethanolamine + CO2 (R02055, EC 4.1.1.65). Catalysed by phosphatidylserine decarboxylase: Pisd (106102995).
* Phosphatidylethanolamine <=> Phosphatidate. Phosphatidylethanolamine + H2O <=> Ethanolamine + Phosphatidate (R02051, EC 3.1.4.4). Catalysed by phospholipase D1/2: Pld (106105657); phospholipase D3/4: 106105790.
* Phosphatidate <=> CDP-diacylglycerol. CTP + Phosphatidate <=> Diphosphate + CDP-diacylglycerol (R01799, EC 2.7.7.41). Catalysed by phosphatidate cytidylyltransferase: Cds (106102335).
* Phosphatidylcholine <=> Phosphatidate. Phosphatidylcholine + H2O <=> Phosphatidate + Choline (R01310, EC 3.1.4.4). Catalysed by phospholipase D1/2: Pld; phospholipase D3/4: 106105790.
